KBase model GCF_000092245.1: Vitamin B6 metabolism
Organism: Arcobacter nitrofigilis DSM 7299
8 reactions and 6 genes.
The model file names no subsystems; reactions are grouped by the subsystem or pathway that their identifiers have in BiGG, VMH, KEGG or MetaCyc, so a group may be only a fragment of its pathway.

- 1-deoxy-D-xylulose5-phosphate + 3-Amino-2-oxopropyl phosphate => 2 H2O + Phosphate + H+ + Pyridoxine phosphate in the cytosol. pyridoxine 5'-phosphate synthase (EC 2.6.99.2), encoded by ARNIT_RS04635.
- O2 + Pyridoxine phosphate => Pyridoxal phosphate + H2O2 in the cytosol. Pyridoxine 5-phosphate:oxygen oxidoreductase (deaminating) (EC 1.4.3.5), encoded by ARNIT_RS08100.
- H2O + NAD + D-Erythrose4-phosphate => NADH + 2 H+ + 4-Phosphoerythronate in the cytosol. D-erythrose 4-phosphate:NAD+ oxidoreductase (EC 1.2.1.72), encoded by ARNIT_RS02120.
- H2O + O2 + Pyridoxamine phosphate => NH3 + Pyridoxal phosphate + H2O2 in the cytosol. Pyridoxamine-5'-phosphate:oxygen oxidoreductase (deaminating) (EC 1.4.3.5), encoded by ARNIT_RS08100.
- NAD + 4-(Phosphonooxy)-threonine <=> NADH + H+ + 2-Amino-3-oxo-4-phosphonooxybutyrate in the cytosol. NAD-dependent threonine 4-phosphate dehydrogenase (EC 1.1.1.262), encoded by ARNIT_RS04630.
- H2O + 4-(Phosphonooxy)-threonine => Phosphate + 4-Hydroxy-L-threonine in the cytosol. O-Phospho-4-hydroxy-L-threonine phospho-lyase (adding water) (EC 4.2.3.1), encoded by ARNIT_RS02560.
- 2-Oxoglutarate + 4-(Phosphonooxy)-threonine <=> L-Glutamate + 2-Oxo-3-hydroxy-4-phosphobutanoate in the cytosol. O-Phospho-4-hydroxy-L-threonine:2-oxoglutarate aminotransferase (EC 2.6.1.52), encoded by ARNIT_RS01155.
- L-Glutamine + Glyceraldehyde3-phosphate + D-Ribulose5-phosphate => 3 H2O + Phosphate + Pyridoxal phosphate + L-Glutamate + H+ in the cytosol. Pyridoxal 5-phosphate synthase, no gene assigned.